Lysine metabolism in Listeria monocytogenes
Subsystem of Listeria_monocytogenes_4a_L99 (opencobra/cobratoolbox), a genome-scale metabolic model of Listeria monocytogenes. It holds 8 reactions and 7 genes.

1. Acetyl-L,L-diaminopimelate aminotransferase
   2-Oxoglutarate + N6-Acetyl-LL-2,6-diaminoheptanedioate <-> L-glutamate(1-) + N Acetyl L 2 amino 6 oxopimelate  (cytosol)
   Genes: 565047.3.peg.1033

2. N-acetyl-L,L-diaminopimelate deacetylase irreversible
   H2O + N6-Acetyl-LL-2,6-diaminoheptanedioate -> acetate + LL-2,6-Diaminoheptanedioate  (cytosol)
   Genes: 565047.3.peg.1039

3. diaminopimelate epimerase, EC 5.1.1.7
   LL-2,6-Diaminoheptanedioate <-> meso-2,6-Diaminoheptanedioate  (cytosol)
   Genes: 565047.3.peg.2095

4. diaminopimelate decarboxylase, EC 4.1.1.20
   H+ + meso-2,6-Diaminoheptanedioate -> CO2 + L-lysinium(1+)  (cytosol)
   Genes: 565047.3.peg.2035

5. lysine decarboxylase, EC 4.1.1.18
   H+ + L-lysinium(1+) -> CO2 + 1,5-Diaminopentane  (cytosol)
   Genes: 565047.3.peg.2794

6. dihydrodipicolinate synthase
   pyruvate + L-Aspartate 4-semialdehyde -> 2 H2O + H+ + 2,3-Dihydrodipicolinate  (cytosol)
   Genes: 565047.3.peg.1514

7. dihydrodipicolinate reductase (NADPH), EC 1.3.1.26
   H+ + NADPH + 2,3-Dihydrodipicolinate -> NADP+ + 2,3,4,5-Tetrahydrodipicolinate  (cytosol)
   Genes: 565047.3.peg.1990

8. L-2-Amino-6-oxopimelate conversion to 2,3,4,5-Tetrahydrodipicolinate (spontaneous)
   L-2-Amino-6-oxopimelate -> H2O + H+ + 2,3,4,5-Tetrahydrodipicolinate  (cytosol)

Genes: 565047.3.peg.1033, 565047.3.peg.1039, 565047.3.peg.2035, 565047.3.peg.2095, 565047.3.peg.1990, 565047.3.peg.1514, 565047.3.peg.2794